# Metabolic pathways - Tachysurus fulvidraco (yellow catfish) (part 13 of 14)
KEGG pathway tfd01100
Organism: Tachysurus fulvidraco (yellow catfish) (Eukaryotes > Animals > Fishes > Siluriformes)
Genes are placed on KEGG's reference pathway by orthology. The organism may not use every step.

## Further reactions
- 5(S)-HPETE <=> Arachidonate. Arachidonate + Oxygen <=> 5(S)-HPETE (R01595, EC 1.13.11.34). Catalysed by arachidonate 5-lipoxygenase: alox5a.
- 5(S)-HPETE <=> 5(S)-HETE. 2 Glutathione + 5(S)-HPETE <=> Glutathione disulfide + 5(S)-HETE + H2O (R07034, EC 1.11.1.12). Catalysed by phospholipid-hydroperoxide glutathione peroxidase: gpx4b.
- Leukotriene C4 <=> Leukotriene A4. Leukotriene A4 + Glutathione <=> Leukotriene C4 (R03059, EC 4.4.1.20). Catalysed by leukotriene-C4 synthase: ltc4s (113647746).
- 3-Mercaptolactate <=> Mercaptopyruvate. 3-Mercaptolactate + NAD+ <=> Mercaptopyruvate + NADH + H+ (R03104, EC 1.1.1.27). Catalysed by L-lactate dehydrogenase: ldhba, ldhbb, ldha.
- N-Formyl-L-aspartate <=> L-Aspartate. N-Formyl-L-aspartate + H2O <=> Formate + L-Aspartate (R00526, EC 3.5.1.15). Catalysed by aspartoacylase: aspa.
- 4-Trimethylammoniobutanal <=> 4-Trimethylammoniobutanoate. 4-Trimethylammoniobutanal + NAD+ + H2O <=> 4-Trimethylammoniobutanoate + NADH + H+ (R03283, EC 1.2.1.3, 1.2.1.47). Catalysed by aldehyde dehydrogenase (NAD+): 113642332, aldh16a1, 113661223, aldh3a2a, aldh3a2b; aldehyde dehydrogenase family 9 member A1: aldh9a1b, aldh9a1a.1; aldehyde dehydrogenase family 7 member A1: aldh7a1.
- 4-Trimethylammoniobutanoate <=> Carnitine. 4-Trimethylammoniobutanoate + 2-Oxoglutarate + Oxygen <=> Carnitine + Succinate + CO2 (R02397, EC 1.14.11.1). Catalysed by gamma-butyrobetaine dioxygenase: bbox1 (113636741).
- Pseudouridine <=> Pseudouridine 5'-phosphate. ATP + Pseudouridine <=> ADP + Pseudouridine 5'-phosphate (R03315, EC 2.7.1.83). Catalysed by pseudouridylate synthase / pseudouridine kinase: zgc:136858.
- D-myo-Inositol 1,3-bisphosphate <=> Inositol 1-phosphate. D-myo-Inositol 1,3-bisphosphate + H2O <=> Inositol 1-phosphate + Orthophosphate (R03330, EC 3.1.3.64). Catalysed by myotubularin: mtm1.
- Protein lysine <=> Procollagen 5-hydroxy-L-lysine. Protein lysine + 2-Oxoglutarate + Oxygen <=> Procollagen 5-hydroxy-L-lysine + Succinate + CO2 (R03376, EC 1.14.11.4). Catalysed by procollagen-lysine,2-oxoglutarate 5-dioxygenase 1: plod1a (113656018); procollagen-lysine,2-oxoglutarate 5-dioxygenase 2: plod2 (113651199); lysyl hydroxylase/galactosyltransferase/glucosyltransferase: plod3 (113646092).
- Procollagen 5-hydroxy-L-lysine <=> 5-(D-Galactosyloxy)-L-lysine-procollagen. UDP-alpha-D-galactose + Procollagen 5-hydroxy-L-lysine <=> UDP + 5-(D-Galactosyloxy)-L-lysine-procollagen (R03380, EC 2.4.1.50). Catalysed by collagen beta-1,O-galactosyltransferase: colgalt2a (113644097), colgalt1b (113649397), colgalt2b (113651804), cercam (113653086), colgalt1a (113656568); lysyl hydroxylase/galactosyltransferase/glucosyltransferase: plod3.
- 5-Phosphooxy-L-lysine <=> L-2-Aminoadipate 6-semialdehyde. 5-Phosphooxy-L-lysine + H2O <=> L-2-Aminoadipate 6-semialdehyde + Ammonia + Orthophosphate (R10270, EC 4.2.3.134). Catalysed by 5-phosphonooxy-L-lysine phospho-lyase: phykpl (113660506).
- 1-(1-Alkenyl)-sn-glycero-3-phosphoethanolamine <=> sn-Glycero-3-phosphoethanolamine. 1-(1-Alkenyl)-sn-glycero-3-phosphoethanolamine + H2O <=> Aldehyde + sn-Glycero-3-phosphoethanolamine (R03415, EC 3.3.2.2). Catalysed by alkenylglycerophosphocholine hydrolase: tmem86b (113641176), tmem86a (113660064).
- N6,N6,N6-Trimethyl-L-lysine <=> (3S)-3-Hydroxy-N6,N6,N6-trimethyl-L-lysine. N6,N6,N6-Trimethyl-L-lysine + 2-Oxoglutarate + Oxygen <=> (3S)-3-Hydroxy-N6,N6,N6-trimethyl-L-lysine + Succinate + CO2 (R03451, EC 1.14.11.8). Catalysed by trimethyllysine dioxygenase: tmlhe (113647598).
- 1D-myo-Inositol 3,4,5,6-tetrakisphosphate <=> 1D-myo-Inositol 1,3,4,5,6-pentakisphosphate. ATP + 1D-myo-Inositol 3,4,5,6-tetrakisphosphate <=> ADP + 1D-myo-Inositol 1,3,4,5,6-pentakisphosphate (R03479, EC 2.7.1.134). Catalysed by inositol-1,3,4-trisphosphate 5/6-kinase / inositol-tetrakisphosphate 1-kinase: 113637823, itpk1a, itpk1b.
- Phylloquinone <=> Vitamin K1 epoxide. Phylloquinone + Oxidized dithiothreitol + H2O <=> Vitamin K1 epoxide + Dithiothreitol (R03511, EC 1.17.4.4). Catalysed by vitamin-K-epoxide reductase (warfarin-sensitive): vkorc1l1 (113637233), vkorc1 (113653535).
- Vitamin K1 epoxide <=> Phylloquinol. Gla protein + Vitamin K1 epoxide + H2O <=> Gla protein precursor + Phylloquinol + CO2 + Oxygen (R05144, EC 4.1.1.90). Catalysed by vitamin K-dependent gamma-carboxylase: ggcx (113661292).
- 2-Hydroxyglutarate <=> 2-Oxoglutarate. 2-Hydroxyglutarate + FAD <=> 2-Oxoglutarate + FADH2 (R03534, EC 1.1.99.2). Catalysed by 2-hydroxyglutarate dehydrogenase: l2hgdh (113656881).
- Carbamate <=> Carbamoyl phosphate. ATP + Carbamate <=> ADP + Carbamoyl phosphate (R01395, EC 6.3.5.5). Catalysed by carbamoyl-phosphate synthase / aspartate carbamoyltransferase / dihydroorotase: cad.
- L-Selenocysteine <=> L-Alanine + Hydrogen selenide. L-Selenocysteine + Reduced acceptor <=> Hydrogen selenide + L-Alanine + Acceptor (R03599, EC 4.4.1.16). Catalysed by selenocysteine lyase: scly (113642728).
- Hydrogen selenide <=> Selenophosphoric acid. ATP + Hydrogen selenide + H2O <=> AMP + Selenophosphoric acid + Orthophosphate (R03595, EC 2.7.9.3). Catalysed by selenide, water dikinase: sephs1 (113652634), sephs3 (113658375).
- Selenophosphoric acid <=> L-Selenocysteinyl-tRNA(Sec). O-Phosphoseryl-tRNA(Sec) + Selenophosphoric acid + H2O <=> L-Selenocysteinyl-tRNA(Sec) + 2 Orthophosphate (R08224, EC 2.9.1.2). Catalysed by O-phospho-L-seryl-tRNASec:L-selenocysteinyl-tRNA synthase: sepsecs (113657320).
- Linoleate <=> Phosphatidylcholine. Phosphatidylcholine + H2O <=> 1-Acyl-sn-glycero-3-phosphocholine + Linoleate (R07064, EC 3.1.1.4). Catalysed by secretory phospholipase A2: 113633939, proca1, pla2g1b, pla2g12b, 113658438, pla2g10, 125139380, pla2g3, pla2g12a; phospholipase B1, membrane-associated: plb1, si:dkey-177p2.18, 113644521; cytosolic phospholipase A2: 113640498, 113640524, pla2g4aa, pla2g4ab; calcium-independent phospholipase A2: pla2g6; HRAS-like suppressor 3: 113635652, 113635653, 125139262, 125139263.
- Glutaminyl-tRNA <=> L-Glutamine. ATP + L-Glutamine + tRNA(Gln) <=> AMP + Diphosphate + Glutaminyl-tRNA (R03652, EC 6.1.1.18). Catalysed by glutaminyl-tRNA synthetase: qars1 (113655887).
- L-Dopachrome <=> 5,6-Dihydroxyindole-2-carboxylate (R03673, EC 5.3.3.12). Catalysed by dopachrome tautomerase: dct (113642088).
- 5,6-Dihydroxyindole-2-carboxylate <=> 5,6-Indolequinone-2-carboxylic acid. 2 5,6-Dihydroxyindole-2-carboxylate + Oxygen <=> 2 5,6-Indolequinone-2-carboxylic acid + 2 H2O (R08965, EC 1.14.18.-). Catalysed by tyrosinase-related protein 1: 113635439.
- 5,6-Dihydroxyindole <=> Indole-5,6-quinone. 2 5,6-Dihydroxyindole + Oxygen <=> 2 Indole-5,6-quinone + 2 H2O (R04884, EC 1.14.18.1). Catalysed by tyrosinase: tyr, 113659178.
- 2-Dehydro-3-deoxy-L-fuconate <=> L-Fuconate. L-Fuconate <=> 2-Dehydro-3-deoxy-L-fuconate + H2O (R03688, EC 4.2.1.68). Catalysed by L-fuconate dehydratase: enosf1 (113657515).
- Aminoacetone <=> Methylglyoxal. Aminoacetone + H2O + Oxygen <=> Methylglyoxal + Ammonia + Hydrogen peroxide (R02529, EC 1.4.3.21, 1.4.3.4). Catalysed by monoamine oxidase: si:ch211-127i16.2, maoa; primary-amine oxidase: aoc2.
- Phylloquinone <=> Phylloquinol. Phylloquinone + NADH + H+ <=> Phylloquinol + NAD+ (R03816, EC 1.6.5.2). Catalysed by NAD(P)H dehydrogenase (quinone): nqo1.
- Tryparedoxin <=> Tryparedoxin disulfide. 2'-Deoxyribonucleoside diphosphate + Tryparedoxin disulfide + H2O <=> Ribonucleoside diphosphate + Tryparedoxin (R08363, EC 1.17.4.1). Catalysed by ribonucleoside-diphosphate reductase subunit M1: rrm1; ribonucleoside-diphosphate reductase subunit M2: 113655695, rrm2b.
- Protein lysine <=> Protein N6-methyl-L-lysine. Protein lysine + S-Adenosyl-L-methionine <=> Protein N6-methyl-L-lysine + S-Adenosyl-L-homocysteine (R03875, EC 2.1.1.354, 2.1.1.355, 2.1.1.356, 2.1.1.357, 2.1.1.359, 2.1.1.360, 2.1.1.361, 2.1.1.364, 2.1.1.367, 2.1.1.370, 2.1.1.371, 2.1.1.60). Catalysed by [histone H3]-lysine9 N-methyltransferase (ecotropic virus integration site 1 protein): mecom (113648358); [histone H3]-lysine4 N-trimethyltransferase ASH1L: ash1l (113641274), 113644404; [histone H3]-lysine4 N-trimethyltransferase MLL1: kmt2a (113660479); [histone H3]-lysine4 N-trimethyltransferase MLL2: kmt2d (113658175); [histone H3]-lysine4 N-trimethyltransferase MLL3: kmt2cb (113640089), kmt2ca (113656630); [histone H3]-lysine4 N-trimethyltransferase MLL5: kmt2e (113651867); [histone H3]-lysine9 N-trimethyltransferase SUV39H: suv39h1a (113655884), suv39h1b (113656002); [histone H3]-lysine9 N-trimethyltransferase EHMT: ehmt1b (113640067), ehmt1a (113653372), ehmt2 (113656482); [histone H3]-lysine4 N-trimethyltransferase SETD1: setd1a (113635362), setd1ba (113639360), setd1bb (113645820); [histone H3]-lysine36 N-trimethyltransferase: setd2 (113644580); [histone H3]-lysine36 N-dimethyltransferase NSD2: nsd2 (113645047); [histone H3]-lysine4 N-dimethyltransferase / [histone H3]-lysine27 N-dimethyltransferase: nsd3 (113639282); [histone H3]-lysine4/36 N-trimethyltransferase SMYD: smyd1a (113634153), smyd2a (113651108), smyd2b (113654799), smyd1b (113656022), smyd3 (125146020); [histone H3]-lysine79 N-trimethyltransferase: dot1l (113646121); [histone H4]-lysine20 N-methyltransferase SETD8: kmt5aa (113638387); [histone H3]-lysine27 N-trimethyltransferase EZH2: ezh2 (113660270); [histone H3]-lysine4 N-methyltransferase: setd7 (113646026); [histone H3]-lysine9 N-trimethyltransferase PRDM2: prdm2b (113641298), prdm2a (113655814); [histone H3]-lysine36 N-dimethyltransferase SETMAR: setmar (113648571); [histone H3]-lysine4 N-trimethyltransferase MLL4: kmt2ba (113641273), kmt2bb (113642372); [histone H3]-lysine36 N-dimethyltransferase NSD1: nsd1a (113653696), nsd1b (113662452); [histone H3]-lysine27 N-trimethyltransferase EZH1: ezh1 (113652122); [histone H3]-lysine9 N-trimethyltransferase SETDB2: setdb2 (113649033); calmodulin-lysine N-methyltransferase: camkmt (113644999); [histone H4]-lysine20 N-methyltransferase PRDM6: prdm6 (113655973); [histone H3]-lysine4 N-trimethyltransferase PRDM7/9: 113638277, 113638764, 113640120, 113647048, 113649109, prdm9 (113650639); [histone H3]-lysine9 N-methyltransferase: prdm16 (113656267).
- Protein N6-methyl-L-lysine <=> Protein N6,N6-dimethyl-L-lysine. S-Adenosyl-L-methionine + Protein N6-methyl-L-lysine <=> S-Adenosyl-L-homocysteine + Protein N6,N6-dimethyl-L-lysine (R04866, EC 2.1.1.354, 2.1.1.355, 2.1.1.356, 2.1.1.357, 2.1.1.359, 2.1.1.360, 2.1.1.362, 2.1.1.370, 2.1.1.371, 2.1.1.60). Catalysed by [histone H3]-lysine4 N-trimethyltransferase ASH1L: ash1l, 113644404; [histone H3]-lysine4 N-trimethyltransferase MLL1: kmt2a; [histone H3]-lysine4 N-trimethyltransferase MLL2: kmt2d; [histone H3]-lysine4 N-trimethyltransferase MLL3: kmt2cb, kmt2ca; [histone H3]-lysine4 N-trimethyltransferase MLL5: kmt2e; [histone H3]-lysine9 N-trimethyltransferase SUV39H: suv39h1a, suv39h1b; [histone H3]-lysine9 N-trimethyltransferase EHMT: ehmt1b, ehmt1a, ehmt2; [histone H3]-lysine4 N-trimethyltransferase SETD1: setd1a, setd1ba, setd1bb; [histone H3]-lysine36 N-trimethyltransferase: setd2; [histone H3]-lysine36 N-dimethyltransferase NSD2: nsd2; [histone H3]-lysine4 N-dimethyltransferase / [histone H3]-lysine27 N-dimethyltransferase: nsd3; [histone H3]-lysine4/36 N-trimethyltransferase SMYD: smyd1a, smyd2a, smyd2b, smyd1b, smyd3; [histone H3]-lysine79 N-trimethyltransferase: dot1l; [histone H4]-N-methyl-L-lysine20 N-methyltransferase: kmt5b (113652428), 113663272; [histone H3]-lysine27 N-trimethyltransferase EZH2: ezh2; [histone H3]-lysine9 N-trimethyltransferase PRDM2: prdm2b, prdm2a; [histone H3]-lysine36 N-dimethyltransferase SETMAR: setmar; [histone H3]-lysine4 N-trimethyltransferase MLL4: kmt2ba, kmt2bb; [histone H3]-lysine36 N-dimethyltransferase NSD1: nsd1a, nsd1b; [histone H3]-lysine27 N-trimethyltransferase EZH1: ezh1; [histone H3]-lysine9 N-trimethyltransferase SETDB2: setdb2; calmodulin-lysine N-methyltransferase: camkmt; [histone H3]-lysine4 N-trimethyltransferase PRDM7/9: 113638277, 113638764, 113640120, 113647048, 113649109, prdm9.
- Protein N6,N6-dimethyl-L-lysine <=> Protein N6,N6,N6-trimethyl-L-lysine. S-Adenosyl-L-methionine + Protein N6,N6-dimethyl-L-lysine <=> S-Adenosyl-L-homocysteine + Protein N6,N6,N6-trimethyl-L-lysine (R04867, EC 2.1.1.354, 2.1.1.355, 2.1.1.356, 2.1.1.359, 2.1.1.360, 2.1.1.366, 2.1.1.60). Catalysed by [histone H3]-lysine4 N-trimethyltransferase ASH1L: ash1l, 113644404; [histone H3]-lysine4 N-trimethyltransferase MLL1: kmt2a; [histone H3]-lysine4 N-trimethyltransferase MLL2: kmt2d; [histone H3]-lysine4 N-trimethyltransferase MLL3: kmt2cb, kmt2ca; [histone H3]-lysine4 N-trimethyltransferase MLL5: kmt2e; [histone H3]-lysine9 N-trimethyltransferase SUV39H: suv39h1a, suv39h1b; [histone H3]-lysine9 N-trimethyltransferase EHMT: ehmt1b, ehmt1a, ehmt2; [histone H3]-N6,N6-dimethyl-lysine9 N-methyltransferase: setdb1a (113641276), setdb1b (113643512); [histone H3]-lysine4 N-trimethyltransferase SETD1: setd1a, setd1ba, setd1bb; [histone H3]-lysine36 N-trimethyltransferase: setd2; [histone H3]-lysine36 N-dimethyltransferase NSD2: nsd2; [histone H3]-lysine4 N-dimethyltransferase / [histone H3]-lysine27 N-dimethyltransferase: nsd3; [histone H3]-lysine4/36 N-trimethyltransferase SMYD: smyd1a, smyd2a, smyd2b, smyd1b, smyd3; [histone H3]-lysine79 N-trimethyltransferase: dot1l; [histone H3]-lysine27 N-trimethyltransferase EZH2: ezh2; [histone H3]-lysine9 N-trimethyltransferase PRDM2: prdm2b, prdm2a; [histone H3]-lysine4 N-trimethyltransferase MLL4: kmt2ba, kmt2bb; [histone H3]-lysine36 N-dimethyltransferase NSD1: nsd1a, nsd1b; [histone H3]-lysine27 N-trimethyltransferase EZH1: ezh1; [histone H3]-lysine9 N-trimethyltransferase SETDB2: setdb2; calmodulin-lysine N-methyltransferase: camkmt; [histone H3]-lysine4 N-trimethyltransferase PRDM7/9: 113638277, 113638764, 113640120, 113647048, 113649109, prdm9.
- Glutaminyl-tRNA <=> L-Glutamyl-tRNA(Gln). Glutaminyl-tRNA + L-Glutamate + Orthophosphate + ADP <=> L-Glutamyl-tRNA(Gln) + L-Glutamine + ATP + H2O (R03905, EC 6.3.5.7). Catalysed by aspartyl-tRNA(Asn)/glutamyl-tRNA(Gln) amidotransferase subunit A: qrsl1 (113641427); aspartyl-tRNA(Asn)/glutamyl-tRNA(Gln) amidotransferase subunit B: gatb (113649931); aspartyl-tRNA(Asn)/glutamyl-tRNA(Gln) amidotransferase subunit C: 113638646, 113639255.
- Chondroitin <=> Dermatan (R04104, EC 5.1.3.19). Catalysed by chondroitin-glucuronate 5-epimerase: dsela (113640356), dse (113647323).
- 3-Hydroxyisovaleryl-CoA <=> 3-Methylcrotonyl-CoA. 3-Hydroxyisovaleryl-CoA <=> 3-Methylcrotonyl-CoA + H2O (R04137, EC 4.2.1.17). Catalysed by enoyl-CoA hydratase: echs1; enoyl-CoA hydratase / 3-hydroxyacyl-CoA dehydrogenase / 3,2-trans-enoyl-CoA isomerase: ehhadh; enoyl-CoA hydratase / long-chain 3-hydroxyacyl-CoA dehydrogenase: hadhaa, hadhab.
- 2-Acyl-1-alkyl-sn-glycero-3-phosphate <=> 1-Alkyl-2-acylglycerol. 2-Acyl-1-alkyl-sn-glycero-3-phosphate + H2O <=> 1-Alkyl-2-acylglycerol + Orthophosphate (R04162, EC 3.1.3.4). Catalysed by phospholipid phosphatase: plpp2a, 113648480, plpp1b, plpp3, plpp1a.
- Globoside <=> alpha-D-Galactosyl-(1->4)-beta-D-galactosyl-(1->4)-beta-D-glucosyl-(1<->1)-ceramide. alpha-D-Galactosyl-(1->4)-beta-D-galactosyl-(1->4)-beta-D-glucosyl-(1<->1)-ceramide + N-Acetyl-D-galactosamine <=> Globoside + H2O (R04184, EC 3.2.1.52). Catalysed by hexosaminidase: hexa, hexb.
- (2S,3S)-3-Hydroxy-2-methylbutanoyl-CoA <=> 2-Methylacetoacetyl-CoA. (2S,3S)-3-Hydroxy-2-methylbutanoyl-CoA + NAD+ <=> 2-Methylacetoacetyl-CoA + NADH + H+ (R04203, EC 1.1.1.178, 1.1.1.35). Catalysed by 3-hydroxyacyl-CoA dehydrogenase: hadh; enoyl-CoA hydratase / 3-hydroxyacyl-CoA dehydrogenase / 3,2-trans-enoyl-CoA isomerase: ehhadh; 3-hydroxyacyl-CoA dehydrogenase / 3-hydroxy-2-methylbutyryl-CoA dehydrogenase: hsd17b10 (113642024).
- (2S,3S)-3-Hydroxy-2-methylbutanoyl-CoA <=> 2-Methylbut-2-enoyl-CoA. (2S,3S)-3-Hydroxy-2-methylbutanoyl-CoA <=> 2-Methylbut-2-enoyl-CoA + H2O (R04204, EC 4.2.1.17). Catalysed by enoyl-CoA hydratase: echs1; enoyl-CoA hydratase / 3-hydroxyacyl-CoA dehydrogenase / 3,2-trans-enoyl-CoA isomerase: ehhadh; enoyl-CoA hydratase / long-chain 3-hydroxyacyl-CoA dehydrogenase: hadhaa, hadhab.
- 2-Methylbut-2-enoyl-CoA <=> (S)-2-Methylbutanoyl-CoA. (S)-2-Methylbutanoyl-CoA + Acceptor <=> 2-Methylbut-2-enoyl-CoA + Reduced acceptor (R03172, EC 1.3.8.1, 1.3.8.5, 1.3.8.7). Catalysed by butyryl-CoA dehydrogenase: acads; acyl-CoA dehydrogenase: acadm; short-chain 2-methylacyl-CoA dehydrogenase: acadsb.
- 2-Aminoethylphosphonate <=> CMP-2-aminoethylphosphonate. CTP + 2-Aminoethylphosphonate <=> Diphosphate + CMP-2-aminoethylphosphonate (R04247, EC 2.7.7.14). Catalysed by ethanolamine-phosphate cytidylyltransferase: 113639578, pcyt2.
- CMP-2-aminoethylphosphonate <=> Diacylglyceryl-2-aminoethylphosphonate. CMP-2-aminoethylphosphonate + 1,2-Diacyl-sn-glycerol <=> CMP + Diacylglyceryl-2-aminoethylphosphonate (R04920, EC 2.7.8.1). Catalysed by ethanolaminephosphotransferase: selenoi; choline/ethanolamine phosphotransferase: cept1a, cept1b.
- trans-3-Hydroxy-L-proline <=> 1-Pyrroline-2-carboxylate. trans-3-Hydroxy-L-proline <=> 1-Pyrroline-2-carboxylate + H2O (R04374, EC 4.2.1.77). Catalysed by trans-L-3-hydroxyproline dehydratase: 113644260.
- 1-(1-Alkenyl)-sn-glycero-3-phosphoethanolamine <=> O-1-Alk-1-enyl-2-acyl-sn-glycero-3-phosphoethanolamine. Acyl-CoA + 1-(1-Alkenyl)-sn-glycero-3-phosphoethanolamine <=> CoA + O-1-Alk-1-enyl-2-acyl-sn-glycero-3-phosphoethanolamine (R04413, EC 2.3.1.121). Catalysed by lysophospholipid acyltransferase: lpcat4.
- O-1-Alk-1-enyl-2-acyl-sn-glycero-3-phosphoethanolamine <=> 1-Alkyl-2-acylglycerophosphoethanolamine. 1-Alkyl-2-acylglycerophosphoethanolamine + 2 Ferrocytochrome b5 + Oxygen + 2 H+ <=> O-1-Alk-1-enyl-2-acyl-sn-glycero-3-phosphoethanolamine + 2 Ferricytochrome b5 + 2 H2O (R04571, EC 1.14.19.77). Catalysed by plasmanylethanolamine desaturase: peds1a (113652612), peds1b (113655710).
- O-1-Alk-1-enyl-2-acyl-sn-glycero-3-phosphoethanolamine <=> 1-Alkenyl-2-acylglycerol. O-1-Alk-1-enyl-2-acyl-sn-glycero-3-phosphoethanolamine + CMP <=> 1-Alkenyl-2-acylglycerol + CDP-ethanolamine (R07384, EC 2.7.8.1). Catalysed by ethanolaminephosphotransferase: selenoi; choline/ethanolamine phosphotransferase: cept1a, cept1b.
- O-1-Alk-1-enyl-2-acyl-sn-glycero-3-phosphoethanolamine <=> 2-Acyl-1-(1-alkenyl)-sn-glycero-3-phosphate. O-1-Alk-1-enyl-2-acyl-sn-glycero-3-phosphoethanolamine + H2O <=> 2-Acyl-1-(1-alkenyl)-sn-glycero-3-phosphate + Ethanolamine (R07385, EC 3.1.4.4). Catalysed by phospholipase D1/2: 113637715, pld2, si:ch211-168k14.2, pld1b; phospholipase D3/4: pld3, 113659494.
- Phosphatidylinositol-3,4,5-trisphosphate <=> 1-Phosphatidyl-D-myo-inositol 4,5-bisphosphate. Phosphatidylinositol-3,4,5-trisphosphate + H2O <=> 1-Phosphatidyl-D-myo-inositol 4,5-bisphosphate + Orthophosphate (R04513, EC 3.1.3.67). Catalysed by phosphatidylinositol-3,4,5-trisphosphate 3-phosphatase and dual-specificity protein phosphatase PTEN: ptenb, ptena.
- Phosphatidylinositol-3,4,5-trisphosphate <=> 1-Phosphatidyl-D-myo-inositol 4,5-bisphosphate. ATP + 1-Phosphatidyl-D-myo-inositol 4,5-bisphosphate <=> ADP + Phosphatidylinositol-3,4,5-trisphosphate (R04545, EC 2.7.1.153). Catalysed by phosphatidylinositol-4,5-bisphosphate 3-kinase catalytic subunit alpha/beta/delta: pik3cb (113637301), zgc:158659 (113653046), pik3ca (113657753), pik3cd (113658190); phosphatidylinositol-4,5-bisphosphate 3-kinase catalytic subunit gamma: pik3cg (113645410), si:rp71-17i16.5 (113658082).
- D-Galactosyl-N-acetyl-D-galactosaminyl-(N-acetylneuraminyl)-D-galactosyl-D-glucosylceramide <=> N-Acetyl-D-galactosaminyl-(N-acetylneuraminyl)-D-galactosyl-D-glucosylceramide. D-Galactosyl-N-acetyl-D-galactosaminyl-(N-acetylneuraminyl)-D-galactosyl-D-glucosylceramide + H2O <=> N-Acetyl-D-galactosaminyl-(N-acetylneuraminyl)-D-galactosyl-D-glucosylceramide + D-Galactose (R04633, EC 3.2.1.23). Catalysed by beta-galactosidase: glb1.
- N-Acetyl-D-galactosaminyl-(N-acetylneuraminyl)-D-galactosyl-D-glucosylceramide <=> GM3. N-Acetyl-D-galactosaminyl-(N-acetylneuraminyl)-D-galactosyl-D-glucosylceramide + H2O <=> GM3 + N-Acetyl-D-galactosamine (R04586, EC 3.2.1.52). Catalysed by hexosaminidase: hexa, hexb.
- GM3 <=> Lactosylceramide. Lactosylceramide + N-Acetylneuraminate <=> GM3 + H2O (R03491, EC 3.2.1.18). Catalysed by sialidase-1: neu1; sialidase-2/3/4: 113635392, neu4.
- 17alpha,21-Dihydroxy-5beta-pregnane-3,11,20-trione <=> Cortisone. 17alpha,21-Dihydroxy-5beta-pregnane-3,11,20-trione + NADP+ <=> Cortisone + NADPH + H+ (R02893, EC 1.3.1.3). Catalysed by 3-oxo-5-beta-steroid 4-dehydrogenase: 113645710.
- Dihydrocortisol <=> Cortisol. Dihydrocortisol + NADP+ <=> Cortisol + NADPH + H+ (R02841, EC 1.3.1.3). Catalysed by 3-oxo-5-beta-steroid 4-dehydrogenase: 113645710.
- 5-Hydroxyindoleacetaldehyde <=> 5-Hydroxyindoleacetate. 5-Hydroxyindoleacetaldehyde + NAD+ + H2O <=> 5-Hydroxyindoleacetate + H+ + NADH (R04903, EC 1.2.1.3). Catalysed by aldehyde dehydrogenase (NAD+): 113642332, aldh16a1, 113661223, aldh3a2a, aldh3a2b; aldehyde dehydrogenase family 9 member A1: aldh9a1b, aldh9a1a.1; aldehyde dehydrogenase family 7 member A1: aldh7a1.
- 5-Hydroxyindoleacetaldehyde <=> 5-Hydroxyindoleacetate. 5-Hydroxyindoleacetaldehyde + Oxygen + H2O <=> 5-Hydroxyindoleacetate + Hydrogen peroxide (R04904, EC 1.2.3.1). Catalysed by aldehyde oxidase: aox6.
- 5-Hydroxykynurenamine <=> 4,6-Dihydroxyquinoline. 5-Hydroxykynurenamine + H2O + Oxygen <=> 4,6-Dihydroxyquinoline + Ammonia + Hydrogen peroxide + H2O (R04908, EC 1.4.3.4). Catalysed by monoamine oxidase: si:ch211-127i16.2, maoa.
- 5-Hydroxykynurenamine <=> 5-Hydroxykynurenine. 5-Hydroxykynurenamine + CO2 <=> 5-Hydroxykynurenine (R04909, EC 4.1.1.28). Catalysed by aromatic-L-amino-acid/L-tryptophan decarboxylase: ddc.
- Se-Methyl-L-selenocysteine <=> Methaneselenol. Se-Methyl-L-selenocysteine + H2O <=> Pyruvate + Ammonia + Methaneselenol (R09366, EC 4.4.1.1, 4.4.1.13). Catalysed by kynurenine---oxoglutarate transaminase / cysteine-S-conjugate beta-lyase / glutamine---phenylpyruvate transaminase: 113643266, 113655073, 113655085, 113655194; cystathionine gamma-lyase: cth.
- L-Selenocystathionine <=> Selenohomocysteine. L-Selenocystathionine + H2O <=> Selenohomocysteine + Ammonia + Pyruvate (R04941, EC 4.4.1.13). Catalysed by kynurenine---oxoglutarate transaminase / cysteine-S-conjugate beta-lyase / glutamine---phenylpyruvate transaminase: 113643266, 113655073, 113655085, 113655194.
- Selenohomocysteine <=> L-Selenomethionine. Selenohomocysteine + 5-Methyltetrahydropteroyltri-L-glutamate <=> L-Selenomethionine + Tetrahydropteroyltri-L-glutamate (R09365, EC 2.1.1.13). Catalysed by 5-methyltetrahydrofolate--homocysteine methyltransferase: mtr.
- L-Selenomethionine <=> Methaneselenol. L-Selenomethionine + H2O <=> Methaneselenol + Ammonia + 2-Oxobutanoate (R04770, EC 4.4.1.1). Catalysed by cystathionine gamma-lyase: cth.
- L-Selenomethionine <=> Selenomethionyl-tRNA(Met). ATP + L-Selenomethionine + tRNA(Met) <=> AMP + Diphosphate + Selenomethionyl-tRNA(Met) (R04773, EC 6.1.1.10). Catalysed by methionyl-tRNA synthetase: mars1 (113643168), mars2 (113654895).
- D-Urobilinogen <=> Bilirubin beta-diglucuronide. Bilirubin beta-diglucuronide + 2 H2O + 3 Reduced acceptor <=> D-Urobilinogen + 2 D-Glucuronate + 3 Acceptor (R04979, EC 3.2.1.31). Catalysed by beta-glucuronidase: gusb.
- GA1 <=> GA2. GA1 + H2O <=> GA2 + D-Galactose (R05112, EC 3.2.1.23). Catalysed by beta-galactosidase: glb1.
- GA2 <=> Lactosylceramide. GA2 + H2O <=> Lactosylceramide + N-Acetyl-D-galactosamine (R03492, EC 3.2.1.52). Catalysed by hexosaminidase: hexa, hexb.
- trans-3-Chloroacrylic acid <=> trans-3-Chloroallyl aldehyde. trans-3-Chloroallyl aldehyde + H2O <=> trans-3-Chloroacrylic acid + 2 H+ (R05237, EC 1.2.1.3). Catalysed by aldehyde dehydrogenase (NAD+): 113642332, aldh16a1, 113661223, aldh3a2a, aldh3a2b.
- trans-3-Chloroallyl aldehyde <=> trans-3-Chloro-2-propene-1-ol. trans-3-Chloro-2-propene-1-ol + NAD+ <=> trans-3-Chloroallyl aldehyde + NADH + H+ (R05233, EC 1.1.1.1). Catalysed by S-(hydroxymethyl)glutathione dehydrogenase / alcohol dehydrogenase: 113645065, adh5, 113655026, 113655030.
- cis-3-Chloroacrylic acid <=> cis-3-Chloroallyl aldehyde. cis-3-Chloroallyl aldehyde + H2O <=> cis-3-Chloroacrylic acid + 2 H+ (R05238, EC 1.2.1.3). Catalysed by aldehyde dehydrogenase (NAD+): 113642332, aldh16a1, 113661223, aldh3a2a, aldh3a2b.
- cis-3-Chloroallyl aldehyde <=> cis-3-Chloro-2-propene-1-ol. cis-3-Chloro-2-propene-1-ol + NAD+ <=> cis-3-Chloroallyl aldehyde + NADH + H+ (R05234, EC 1.1.1.1). Catalysed by S-(hydroxymethyl)glutathione dehydrogenase / alcohol dehydrogenase: 113645065, adh5, 113655026, 113655030.
- Chloroacetic acid <=> Chloroacetaldehyde. Chloroacetaldehyde + NAD+ + H2O <=> Chloroacetic acid + NADH + H+ (R05286, EC 1.2.1.3). Catalysed by aldehyde dehydrogenase (NAD+): 113642332, aldh16a1, 113661223, aldh3a2a, aldh3a2b.
- cis-2-Chloro-4-carboxymethylenebut-2-en-1,4-olide <=> 2-Chloromaleylacetate. cis-2-Chloro-4-carboxymethylenebut-2-en-1,4-olide + H2O <=> 2-Chloromaleylacetate (R05511, EC 3.1.1.45). Catalysed by carboxymethylenebutenolidase: cmbl.
- Reduced riboflavin <=> Riboflavin. Reduced riboflavin + NADP+ <=> Riboflavin + NADPH + H+ (R05707, EC 1.5.1.30). Catalysed by biliverdin reductase / flavin reductase: blvrb.
- 1-Phosphatidyl-1D-myo-inositol 3,5-bisphosphate <=> 1-Phosphatidyl-1D-myo-inositol 3-phosphate. ATP + 1-Phosphatidyl-1D-myo-inositol 3-phosphate <=> ADP + 1-Phosphatidyl-1D-myo-inositol 3,5-bisphosphate (R05802, EC 2.7.1.150). Catalysed by 1-phosphatidylinositol-3-phosphate 5-kinase: pikfyve (113655456).
- Sialyl-Tn antigen <=> Tn antigen. CMP-N-acetylneuraminate + Tn antigen <=> CMP + Sialyl-Tn antigen (R05911, EC 2.4.3.3). Catalysed by alpha-N-acetylgalactosaminide alpha-2,6-sialyltransferase (sialyltransferase 7A): 113640966, 125145288.
- GT1aalpha <=> GD1a. CMP-N-acetylneuraminate + GD1a <=> CMP + GT1aalpha (R05945). Catalysed by N-acetylgalactosaminide alpha-2,6-sialyltransferase (sialyltransferase 7F): st6galnac6 (113634696).
- GQ1balpha <=> GT1b. CMP-N-acetylneuraminate + GT1b <=> CMP + GQ1balpha (R05951). Catalysed by N-acetylgalactosaminide alpha-2,6-sialyltransferase (sialyltransferase 7F): st6galnac6.
- GD1a <=> GM1b. CMP-N-acetylneuraminate + GM1b <=> CMP + GD1a (R05959, EC 2.4.3.7). Catalysed by N-acetylgalactosaminide alpha-2,6-sialyltransferase (sialyltransferase 7C): st6galnac3; N-acetylgalactosaminide alpha-2,6-sialyltransferase (sialyltransferase 7D): st6galnac4; N-acetylgalactosaminide alpha-2,6-sialyltransferase (sialyltransferase 7E): st6galnac5a (113649125); N-acetylgalactosaminide alpha-2,6-sialyltransferase (sialyltransferase 7F): st6galnac6.
- Forssman antigen <=> Globoside. UDP-N-acetyl-D-galactosamine + Globoside <=> UDP + Forssman antigen (R05965, EC 2.4.1.88). Catalysed by globoside alpha-N-acetylgalactosaminyltransferase: 113642193, 113643872, 113645540, 113645553, 113646411, 113662876, 113662877, 113662878, 113662880, 113662881, 125138391, 125138413.
- Forssman antigen <=> Globoside. H2O + Forssman antigen <=> N-Acetyl-D-galactosamine + Globoside (R05966, EC 3.2.1.49). Catalysed by alpha-N-acetylgalactosaminidase: naga (113645809).
- Sialyl-3-paragloboside <=> IV3NeuAc,III3Fuc-nLc4Cer. GDP-L-fucose + Sialyl-3-paragloboside <=> GDP + IV3NeuAc,III3Fuc-nLc4Cer (R06075, EC 2.4.1.-). Catalysed by galactoside alpha-1,3-fucosyltransferase 4: 113640284; galactoside alpha-1,3-fucosyltransferase 7: fut7 (113640042).
- L-Allothreonine <=> Glycine. L-Allothreonine <=> Glycine + Acetaldehyde (R06171, EC 4.1.2.48). Catalysed by threonine aldolase: tha1.
